Pyruvate metabolism in Shewanella oneidensis
Subsystem of Shewanella oneidensis MR-1 (ModelSEED/ProjectNotebooks), a genome-scale metabolic model of Shewanella oneidensis. It holds 11 reactions and 11 genes.
The model file names no subsystems; reactions are grouped by the subsystem or pathway that their identifiers have in BiGG, VMH, KEGG or MetaCyc, so a group may be only a fragment of its pathway.

1. L-Malate glyoxylate-lyase (CoA-acetylating) (rxn00330), EC 2.3.3.9, 4.1.3.2
   Glyoxalate + H2O + Acetyl-CoA => L-Malate + CoA + H+  (cytosol)
   Genes: peg_1375

2. (S)-Malate:NADP+ oxidoreductase(oxaloacetate-decarboxylating) (rxn00159), EC 1.1.1.38, 1.1.1.39
   L-Malate + NAD => CO2 + NADH + Pyruvate  (cytosol)
   Genes: peg_3501

3. (R)-Lactate:NAD+ oxidoreductase (rxn00500), EC 1.1.1.28
   NAD + D-Lactate <=> H+ + NADH + Pyruvate  (cytosol)
   Genes: peg_904

4. Acetyl-CoA:formate C-acetyltransferase (rxn00157), EC 2.3.1.54
   Formate + Acetyl-CoA <=> CoA + Pyruvate  (cytosol)
   Genes: peg_2640

5. ATP:pyruvate,water phosphotransferase (rxn00147), EC 2.7.9.2
   H2O + Pyruvate + ATP => AMP + Phosphate + H+ + Phosphoenolpyruvate  (cytosol)
   Genes: peg_2397

6. Orthophosphate:oxaloacetate carboxyl-lyase (phosphorylating) (rxn00251), EC 4.1.1.31
   Phosphate + 2 H+ + Oxaloacetate <=> CO2 + H2O + Phosphoenolpyruvate  (cytosol)
   Genes: peg_257

7. (S)-Malate:NADP+ oxidoreductase(oxaloacetate-decarboxylating) (rxn00161), EC 1.1.1.40
   L-Malate + NADP => CO2 + NADPH + Pyruvate  (cytosol)
   Genes: peg_3732

8. (R)-S-Lactoylglutathione methylglyoxal-lyase (isomerizing) (rxn01834), EC 4.4.1.5
   (R)-S-Lactoylglutathione <=> GSH + 2-Oxopropanal  (cytosol)
   Genes: peg_1860

9. S-(2-Hydroxyacyl)glutathione hydrolase (rxn01274), EC 3.1.2.6
   H2O + (R)-S-Lactoylglutathione => D-Lactate + H+ + GSH  (cytosol)
   Genes: peg_2322

10. LacR (rxn01057), EC 5.1.2.1
   L-Lactate <=> D-Lactate  (cytosol)
   Genes: GAP

11. Acetyl phosphate phosphohydrolase (rxn00227), EC 3.6.1.7
   Acetylphosphate + H2O => Acetate + Phosphate + 2 H+  (cytosol)
   Genes: peg_2044